Pathway: Biosynthesis of amino acids - Aquipluma nitroreducens
KEGG pathway anf01230
Organism: Aquipluma nitroreducens (Prokaryotes > Bacteria > Bacteroidota > Aquipluma)
Projected from a reference pathway through KEGG orthologs, so not all of it need apply to this organism.
Class: Pathway map

This map presents a modular architecture of the biosynthesis pathways of twenty amino acids, which may be viewed as consisting of the core part and its extensions. The core part is the KEGG module for conversion of three-carbon compounds from glyceraldehyde-3P to pyruvate, together with the pathways around serine and glycine. This KEGG module is the most conserved one in the KEGG MODULE database and is found in almost all the completely sequenced genomes. The extensions are the pathways containing the reaction modules RM001, RM033, RM032, and RM002 for biosynthesis of branched-chain amino acids (left) and basic amino acids (bottom), and the pathways for biosynthesis of histidine and aromatic amino acids (top right). It is interesting to note that the so-called essential amino acids that cannot be synthesized in human and other organisms generally appear in these extensions. Furthermore, the bottom extension of basic amino acids appears to be most divergent containing multiple pathways for lysine biosynthesis and multiple gene sets for arginine biosynthesis.

Valine/isoleucine biosynthesis, pyruvate => valine / 2-oxobutanoate => isoleucine (module M00019, complete in this genome)
1) Pyruvate => (S)-2-Acetolactate. (S)-2-Acetolactate + CO2 <=> 2 Pyruvate (R00226, EC 2.2.1.6). Catalysed by acetolactate synthase I/II/III large subunit: AQPE_1092; acetolactate synthase I/III small subunit: AQPE_1091.
2) (S)-2-Acetolactate <=> 3-Hydroxy-3-methyl-2-oxobutanoic acid (R05071, EC 1.1.1.86). Catalysed by ketol-acid reductoisomerase: AQPE_1087.
3) 3-Hydroxy-3-methyl-2-oxobutanoic acid => (R)-2,3-Dihydroxy-3-methylbutanoate. (R)-2,3-Dihydroxy-3-methylbutanoate + NADP+ <=> 3-Hydroxy-3-methyl-2-oxobutanoic acid + NADPH + H+ (R04440, EC 1.1.1.86). Catalysed by ketol-acid reductoisomerase: AQPE_1087.
* Alternative to steps 2-3: (S)-2-Acetolactate => (R)-2,3-Dihydroxy-3-methylbutanoate. (R)-2,3-Dihydroxy-3-methylbutanoate + NADP+ <=> (S)-2-Acetolactate + NADPH + H+ (R04439, EC 1.1.1.86). Catalysed by ketol-acid reductoisomerase: AQPE_1087.
4) (R)-2,3-Dihydroxy-3-methylbutanoate => 3-Methyl-2-oxobutanoic acid. (R)-2,3-Dihydroxy-3-methylbutanoate <=> 3-Methyl-2-oxobutanoic acid + H2O (R04441, EC 4.2.1.9). Catalysed by dihydroxy-acid dehydratase: AQPE_0634, AQPE_1093.
5) 3-Methyl-2-oxobutanoic acid <=> L-Valine. L-Valine + 2-Oxoglutarate <=> 3-Methyl-2-oxobutanoic acid + L-Glutamate (R01214, EC 2.6.1.42). Catalysed by branched-chain amino acid aminotransferase: AQPE_2610, AQPE_4548.
6) New starting compound: 2-Oxobutanoate => (S)-2-Aceto-2-hydroxybutanoate. Pyruvate + 2-Oxobutanoate <=> (S)-2-Aceto-2-hydroxybutanoate + CO2 (R08648, EC 2.2.1.6). Catalysed by acetolactate synthase I/II/III large subunit: AQPE_1092; acetolactate synthase I/III small subunit: AQPE_1091.
7) (S)-2-Aceto-2-hydroxybutanoate <=> (R)-3-Hydroxy-3-methyl-2-oxopentanoate (R05069, EC 1.1.1.86). Catalysed by ketol-acid reductoisomerase: AQPE_1087.
8) (R)-3-Hydroxy-3-methyl-2-oxopentanoate => (R)-2,3-Dihydroxy-3-methylpentanoate. (R)-2,3-Dihydroxy-3-methylpentanoate + NADP+ <=> (R)-3-Hydroxy-3-methyl-2-oxopentanoate + NADPH + H+ (R05068, EC 1.1.1.86). Catalysed by ketol-acid reductoisomerase: AQPE_1087.
9) (R)-2,3-Dihydroxy-3-methylpentanoate => (S)-3-Methyl-2-oxopentanoic acid. (R)-2,3-Dihydroxy-3-methylpentanoate <=> (S)-3-Methyl-2-oxopentanoic acid + H2O (R05070, EC 4.2.1.9). Catalysed by dihydroxy-acid dehydratase: AQPE_0634, AQPE_1093.
10) (S)-3-Methyl-2-oxopentanoic acid <=> L-Isoleucine. L-Isoleucine + 2-Oxoglutarate <=> (S)-3-Methyl-2-oxopentanoic acid + L-Glutamate (R02199, EC 2.6.1.42). Catalysed by branched-chain amino acid aminotransferase: AQPE_2610, AQPE_4548.

Methionine biosynthesis, aspartate => homoserine => methionine (module M00017, complete in this genome)
1) L-Aspartate => 4-Phospho-L-aspartate. ATP + L-Aspartate <=> ADP + 4-Phospho-L-aspartate (R00480, EC 2.7.2.4). Catalysed by aspartate kinase: AQPE_2080, AQPE_3538, AQPE_4949; bifunctional aspartokinase / homoserine dehydrogenase 1: AQPE_0567.
2) 4-Phospho-L-aspartate => L-Aspartate 4-semialdehyde. L-Aspartate 4-semialdehyde + Orthophosphate + NADP+ <=> 4-Phospho-L-aspartate + NADPH + H+ (R02291, EC 1.2.1.11). Catalysed by aspartate-semialdehyde dehydrogenase: AQPE_2701.
3) L-Aspartate 4-semialdehyde => L-Homoserine. L-Homoserine + NAD+ <=> L-Aspartate 4-semialdehyde + NADH + H+ (R01773, EC 1.1.1.3). Catalysed by bifunctional aspartokinase / homoserine dehydrogenase 1: AQPE_0567. Alternatively: L-Homoserine + NADP+ <=> L-Aspartate 4-semialdehyde + NADPH + H+ (R01775, EC 1.1.1.3). Catalysed by bifunctional aspartokinase / homoserine dehydrogenase 1: AQPE_0567.
4) L-Homoserine => O-Succinyl-L-homoserine. Succinyl-CoA + L-Homoserine <=> CoA + O-Succinyl-L-homoserine (R01777, EC 2.3.1.46). Catalysed by homoserine O-succinyltransferase/O-acetyltransferase: AQPE_4947.
5) O-Succinyl-L-homoserine => L-Cystathionine. O-Succinyl-L-homoserine + L-Cysteine <=> L-Cystathionine + Succinate (R03260, EC 2.5.1.48). Catalysed by cystathionine gamma-synthase: AQPE_4334.
6) From the product of step 3: L-Homoserine => O-Phospho-L-homoserine. Reaction R01771. No gene is listed for this step.
7) O-Phospho-L-homoserine => L-Cystathionine. Reaction R13363. No gene is listed for this step.
8) L-Cystathionine => L-Homocysteine. L-Cystathionine + H2O <=> L-Homocysteine + Ammonia + Pyruvate (R01286, EC 4.4.1.13). Catalysed by cysteine-S-conjugate beta-lyase: AQPE_2483.
9) L-Homocysteine => L-Methionine. 5-Methyltetrahydrofolate + L-Homocysteine <=> Tetrahydrofolate + L-Methionine (R00946, EC 2.1.1.13). Catalysed by 5-methyltetrahydrofolate--homocysteine methyltransferase: AQPE_2024. Alternatively: 5-Methyltetrahydropteroyltri-L-glutamate + L-Homocysteine <=> Tetrahydropteroyltri-L-glutamate + L-Methionine (R04405, EC 2.1.1.14). Catalysed by 5-methyltetrahydropteroyltriglutamate--homocysteine methyltransferase: AQPE_4339.

Lysine biosynthesis, DAP aminotransferase pathway, aspartate => lysine (module M00527, complete in this genome)
1) L-Aspartate => 4-Phospho-L-aspartate. Reaction R00480 (AQPE_2080, AQPE_3538, AQPE_4949, AQPE_0567), as in step 1 of module M00017.
2) 4-Phospho-L-aspartate => L-Aspartate 4-semialdehyde. Reaction R02291 (AQPE_2701), as in step 2 of module M00017.
3) L-Aspartate 4-semialdehyde => (2S,4S)-4-Hydroxy-2,3,4,5-tetrahydrodipicolinate. L-Aspartate 4-semialdehyde + Pyruvate <=> (2S,4S)-4-Hydroxy-2,3,4,5-tetrahydrodipicolinate + H2O (R10147, EC 4.3.3.7). Catalysed by 4-hydroxy-tetrahydrodipicolinate synthase: AQPE_0051.
4) (2S,4S)-4-Hydroxy-2,3,4,5-tetrahydrodipicolinate => 2,3,4,5-Tetrahydrodipicolinate. 2,3,4,5-Tetrahydrodipicolinate + NAD+ + H2O <=> (2S,4S)-4-Hydroxy-2,3,4,5-tetrahydrodipicolinate + NADH + H+ (R04198, EC 1.17.1.8). Catalysed by 4-hydroxy-tetrahydrodipicolinate reductase: AQPE_3784. Alternatively: 2,3,4,5-Tetrahydrodipicolinate + NADP+ + H2O <=> (2S,4S)-4-Hydroxy-2,3,4,5-tetrahydrodipicolinate + NADPH + H+ (R04199, EC 1.17.1.8). Catalysed by 4-hydroxy-tetrahydrodipicolinate reductase: AQPE_3784.
5) 2,3,4,5-Tetrahydrodipicolinate => LL-2,6-Diaminoheptanedioate. LL-2,6-Diaminoheptanedioate + 2-Oxoglutarate <=> 2,3,4,5-Tetrahydrodipicolinate + L-Glutamate + H2O (R07613, EC 2.6.1.83). Catalysed by LL-diaminopimelate aminotransferase: AQPE_3015.
6) LL-2,6-Diaminoheptanedioate <=> meso-2,6-Diaminoheptanedioate (R02735, EC 5.1.1.7). Catalysed by diaminopimelate epimerase: AQPE_2976.
7) meso-2,6-Diaminoheptanedioate => L-Lysine. meso-2,6-Diaminoheptanedioate <=> L-Lysine + CO2 (R00451, EC 4.1.1.20). Catalysed by diaminopimelate decarboxylase: AQPE_2977.

Histidine biosynthesis, PRPP => histidine (module M00026, complete in this genome)
1) 5-Phospho-alpha-D-ribose 1-diphosphate => 1-(5-Phospho-D-ribosyl)-ATP. 1-(5-Phospho-D-ribosyl)-ATP + Diphosphate <=> ATP + 5-Phospho-alpha-D-ribose 1-diphosphate (R01071, EC 2.4.2.17). Catalysed by ATP phosphoribosyltransferase: AQPE_1220.
2) 1-(5-Phospho-D-ribosyl)-ATP => Phosphoribosyl-AMP. 1-(5-Phospho-D-ribosyl)-ATP + H2O <=> Phosphoribosyl-AMP + Diphosphate (R04035, EC 3.6.1.31). Catalysed by phosphoribosyl-AMP cyclohydrolase / phosphoribosyl-ATP pyrophosphohydrolase: AQPE_1205.
3) Phosphoribosyl-AMP => 5-(5-Phospho-D-ribosylaminoformimino)-1-(5-phosphoribosyl)-imidazole-4-carboxamide. Phosphoribosyl-AMP + H2O <=> 5-(5-Phospho-D-ribosylaminoformimino)-1-(5-phosphoribosyl)-imidazole-4-carboxamide (R04037, EC 3.5.4.19). Catalysed by phosphoribosyl-AMP cyclohydrolase / phosphoribosyl-ATP pyrophosphohydrolase: AQPE_1205.
4) 5-(5-Phospho-D-ribosylaminoformimino)-1-(5-phosphoribosyl)-imidazole-4-carboxamide <=> N-(5'-Phospho-D-1'-ribulosylformimino)-5-amino-1-(5''-phospho-D-ribosyl)-4-imidazolecarboxamide (R04640, EC 5.3.1.16). Catalysed by phosphoribosylformimino-5-aminoimidazole carboxamide ribotide isomerase: AQPE_1208.
5) N-(5'-Phospho-D-1'-ribulosylformimino)-5-amino-1-(5''-phospho-D-ribosyl)-4-imidazolecarboxamide => D-erythro-1-(Imidazol-4-yl)glycerol 3-phosphate. N-(5'-Phospho-D-1'-ribulosylformimino)-5-amino-1-(5''-phospho-D-ribosyl)-4-imidazolecarboxamide + L-Glutamine <=> D-erythro-1-(Imidazol-4-yl)glycerol 3-phosphate + 1-(5'-Phosphoribosyl)-5-amino-4-imidazolecarboxamide + L-Glutamate (R04558, EC 4.3.2.10). Catalysed by imidazole glycerol-phosphate synthase subunit HisF: AQPE_1207; imidazole glycerol-phosphate synthase subunit HisH: AQPE_1210.
6) D-erythro-1-(Imidazol-4-yl)glycerol 3-phosphate => 3-(Imidazol-4-yl)-2-oxopropyl phosphate. D-erythro-1-(Imidazol-4-yl)glycerol 3-phosphate <=> 3-(Imidazol-4-yl)-2-oxopropyl phosphate + H2O (R03457, EC 4.2.1.19). Catalysed by imidazoleglycerol-phosphate dehydratase / histidinol-phosphatase: AQPE_1215.
7) 3-(Imidazol-4-yl)-2-oxopropyl phosphate => L-Histidinol phosphate. L-Histidinol phosphate + 2-Oxoglutarate <=> 3-(Imidazol-4-yl)-2-oxopropyl phosphate + L-Glutamate (R03243, EC 2.6.1.9). Catalysed by histidinol-phosphate aminotransferase: AQPE_1217.
8) L-Histidinol phosphate => L-Histidinol. L-Histidinol phosphate + H2O <=> L-Histidinol + Orthophosphate (R03013, EC 3.1.3.15). Catalysed by imidazoleglycerol-phosphate dehydratase / histidinol-phosphatase: AQPE_1215; histidinol-phosphatase (PHP family): AQPE_2244.
9) L-Histidinol => L-Histidinal. L-Histidinol + NAD+ <=> L-Histidinal + NADH + H+ (R03012, EC 1.1.1.23). Catalysed by histidinol dehydrogenase: AQPE_1218.
10) L-Histidinal => L-Histidine. L-Histidinal + H2O + NAD+ <=> L-Histidine + NADH + H+ (R01163, EC 1.1.1.23). Catalysed by histidinol dehydrogenase: AQPE_1218.

Tryptophan biosynthesis, chorismate => tryptophan (module M00023, complete in this genome)
1) Chorismate => Anthranilate. Chorismate + Ammonia <=> Anthranilate + Pyruvate + H2O (R00985, EC 4.1.3.27). Catalysed by anthranilate synthase component I: AQPE_1427; anthranilate synthase component II: AQPE_1426. Alternatively: Chorismate + L-Glutamine <=> Anthranilate + Pyruvate + L-Glutamate (R00986, EC 4.1.3.27). Catalysed by anthranilate synthase component I: AQPE_1427; anthranilate synthase component II: AQPE_1426.
2) Anthranilate => N-(5-Phospho-D-ribosyl)anthranilate. N-(5-Phospho-D-ribosyl)anthranilate + Diphosphate <=> Anthranilate + 5-Phospho-alpha-D-ribose 1-diphosphate (R01073, EC 2.4.2.18). Catalysed by anthranilate phosphoribosyltransferase: AQPE_1425.
3) N-(5-Phospho-D-ribosyl)anthranilate <=> 1-(2-Carboxyphenylamino)-1-deoxy-D-ribulose 5-phosphate (R03509, EC 5.3.1.24). Catalysed by phosphoribosylanthranilate isomerase: AQPE_1423.
4) 1-(2-Carboxyphenylamino)-1-deoxy-D-ribulose 5-phosphate => Indoleglycerol phosphate. 1-(2-Carboxyphenylamino)-1-deoxy-D-ribulose 5-phosphate <=> Indoleglycerol phosphate + CO2 + H2O (R03508, EC 4.1.1.48). Catalysed by indole-3-glycerol phosphate synthase: AQPE_1424.
5) Indoleglycerol phosphate => L-Tryptophan. L-Serine + Indoleglycerol phosphate <=> L-Tryptophan + D-Glyceraldehyde 3-phosphate + H2O (R02722, EC 4.2.1.20). Catalysed by tryptophan synthase alpha chain: AQPE_1421; tryptophan synthase beta chain: AQPE_1422; tryptophan synthase beta chain: AQPE_2645.

Glycolysis, core module involving three-carbon compounds (module M00002, complete in this genome)
1) Glycerone phosphate <=> D-Glyceraldehyde 3-phosphate. D-Glyceraldehyde 3-phosphate <=> Glycerone phosphate (R01015, EC 5.3.1.1). Catalysed by triosephosphate isomerase (TIM): AQPE_4799.
2) D-Glyceraldehyde 3-phosphate <=> 3-Phospho-D-glyceroyl phosphate. D-Glyceraldehyde 3-phosphate + Orthophosphate + NAD+ <=> 3-Phospho-D-glyceroyl phosphate + NADH + H+ (R01061, EC 1.2.1.12). Catalysed by glyceraldehyde 3-phosphate dehydrogenase (phosphorylating): AQPE_3440.
3) 3-Phospho-D-glyceroyl phosphate <=> 3-Phospho-D-glycerate. ATP + 3-Phospho-D-glycerate <=> ADP + 3-Phospho-D-glyceroyl phosphate (R01512, EC 2.7.2.3). Catalysed by phosphoglycerate kinase: AQPE_2652.
4) 3-Phospho-D-glycerate <=> 2-Phospho-D-glycerate. 2-Phospho-D-glycerate <=> 3-Phospho-D-glycerate (R01518, EC 5.4.2.12). Catalysed by 2,3-bisphosphoglycerate-independent phosphoglycerate mutase: AQPE_3300; 2,3-bisphosphoglycerate-independent phosphoglycerate mutase: AQPE_0566.
5) 2-Phospho-D-glycerate <=> Phosphoenolpyruvate. 2-Phospho-D-glycerate <=> Phosphoenolpyruvate + H2O (R00658, EC 4.2.1.11). Catalysed by enolase 1/2/3: AQPE_1083.
6) Phosphoenolpyruvate => Pyruvate. ATP + Pyruvate <=> ADP + Phosphoenolpyruvate (R00200, EC 2.7.1.40). Catalysed by pyruvate kinase: AQPE_5020.

Pentose phosphate pathway, non-oxidative phase, fructose-6P => ribose-5P (module M00007, complete in this genome)
1) D-Fructose 6-phosphate + D-Glyceraldehyde 3-phosphate <=> D-Erythrose 4-phosphate + D-Xylulose 5-phosphate (R01067, EC 2.2.1.1). Catalysed by transketolase: AQPE_4685.
2) D-Erythrose 4-phosphate + D-Fructose 6-phosphate <=> Sedoheptulose 7-phosphate + D-Glyceraldehyde 3-phosphate. Sedoheptulose 7-phosphate + D-Glyceraldehyde 3-phosphate <=> D-Erythrose 4-phosphate + D-Fructose 6-phosphate (R08575, EC 2.2.1.2). Catalysed by transaldolase: AQPE_4326.
3) Sedoheptulose 7-phosphate + D-Glyceraldehyde 3-phosphate <=> D-Ribose 5-phosphate + D-Xylulose 5-phosphate (R01641, EC 2.2.1.1). Catalysed by transketolase: AQPE_4685.
4) D-Xylulose 5-phosphate <=> D-Ribulose 5-phosphate. D-Ribulose 5-phosphate <=> D-Xylulose 5-phosphate (R01529, EC 5.1.3.1). Catalysed by ribulose-phosphate 3-epimerase: AQPE_4567.
5) D-Ribulose 5-phosphate <=> D-Ribose 5-phosphate. D-Ribose 5-phosphate <=> D-Ribulose 5-phosphate (R01056, EC 5.3.1.6). Catalysed by ribose 5-phosphate isomerase B: AQPE_2297.

Isoleucine biosynthesis, pyruvate => 2-oxobutanoate (module M00535, complete in this genome)
1) Pyruvate => (R)-2-Methylmalate. Acetyl-CoA + Pyruvate + H2O <=> (R)-2-Methylmalate + CoA (R07399, EC 2.3.3.21). Catalysed by (R)-citramalate synthase: AQPE_3553.
2) (R)-2-Methylmalate => 2-Methylmaleate. (R)-2-Methylmalate <=> 2-Methylmaleate + H2O (R03896, EC 4.2.1.35). Catalysed by 3-isopropylmalate/(R)-2-methylmalate dehydratase large subunit: AQPE_3550; 3-isopropylmalate/(R)-2-methylmalate dehydratase small subunit: AQPE_3552.
3) 2-Methylmaleate => D-erythro-3-Methylmalate. 2-Methylmaleate + H2O <=> D-erythro-3-Methylmalate (R03898, EC 4.2.1.35). Catalysed by 3-isopropylmalate/(R)-2-methylmalate dehydratase large subunit: AQPE_3550; 3-isopropylmalate/(R)-2-methylmalate dehydratase small subunit: AQPE_3552.
4) D-erythro-3-Methylmalate => 2-Oxobutanoate. 2-Oxobutanoate + CO2 + NADH + H+ <=> D-erythro-3-Methylmalate + NAD+ (R00994, EC 1.1.1.85). Catalysed by 3-isopropylmalate dehydrogenase: AQPE_3555.

Serine biosynthesis, glycerate-3P => serine (module M00020, complete in this genome)
1) 3-Phospho-D-glycerate <=> 3-Phosphonooxypyruvate. 3-Phospho-D-glycerate + NAD+ <=> 3-Phosphonooxypyruvate + NADH + H+ (R01513, EC 1.1.1.95). Catalysed by D-3-phosphoglycerate dehydrogenase / 2-oxoglutarate reductase: AQPE_1118, AQPE_4686.
2) 3-Phosphonooxypyruvate <=> O-Phospho-L-serine. O-Phospho-L-serine + 2-Oxoglutarate <=> 3-Phosphonooxypyruvate + L-Glutamate (R04173, EC 2.6.1.52). Catalysed by phosphoserine aminotransferase: AQPE_1117.
3) O-Phospho-L-serine => L-Serine. O-Phospho-L-serine + H2O <=> L-Serine + Orthophosphate (R00582, EC 3.1.3.3). Catalysed by phosphoserine phosphatase: AQPE_2182.

Citrate cycle, first carbon oxidation, oxaloacetate => 2-oxoglutarate (module M00010, complete in this genome)
1) Oxaloacetate + Acetyl-CoA => Citrate. Citrate + CoA <=> Acetyl-CoA + H2O + Oxaloacetate (R00351, EC 2.3.3.1). Catalysed by citrate synthase: AQPE_5031.
2) Citrate => Isocitrate. Citrate <=> cis-Aconitate + H2O (R01325, EC 4.2.1.3). Catalysed by aconitate hydratase: AQPE_5028. Then: Isocitrate <=> cis-Aconitate + H2O (R01900, EC 4.2.1.3). Catalysed by aconitate hydratase: AQPE_5028. Alternatively: Citrate <=> Isocitrate (R01324, EC 4.2.1.3). Catalysed by aconitate hydratase: AQPE_5028.
3) Isocitrate => 2-Oxoglutarate. Isocitrate + NADP+ <=> Oxalosuccinate + NADPH + H+ (R01899, EC 1.1.1.42). Catalysed by isocitrate dehydrogenase: AQPE_5029, AQPE_5030. Then: Oxalosuccinate <=> 2-Oxoglutarate + CO2 (R00268, EC 1.1.1.42). Catalysed by isocitrate dehydrogenase: AQPE_5029, AQPE_5030. Alternatively: Isocitrate + NADP+ <=> 2-Oxoglutarate + CO2 + NADPH + H+ (R00267, EC 1.1.1.42). Catalysed by isocitrate dehydrogenase: AQPE_5029, AQPE_5030.

Proline biosynthesis, glutamate => proline (module M00015, complete in this genome)
1) L-Glutamate => L-Glutamyl 5-phosphate. ATP + L-Glutamate <=> ADP + L-Glutamyl 5-phosphate (R00239, EC 2.7.2.11). Catalysed by glutamate 5-kinase: AQPE_0603.
2) L-Glutamyl 5-phosphate => L-Glutamate 5-semialdehyde. L-Glutamate 5-semialdehyde + Orthophosphate + NADP+ <=> L-Glutamyl 5-phosphate + NADPH + H+ (R03313, EC 1.2.1.41). Catalysed by glutamate-5-semialdehyde dehydrogenase: AQPE_0604.
3) L-Glutamate 5-semialdehyde => (S)-1-Pyrroline-5-carboxylate. L-Glutamate 5-semialdehyde <=> (S)-1-Pyrroline-5-carboxylate + H2O (R03314). Non-enzymatic.
4) (S)-1-Pyrroline-5-carboxylate => L-Proline. L-Proline + NADP+ <=> (S)-1-Pyrroline-5-carboxylate + NADPH + H+ (R01251, EC 1.5.1.2). Catalysed by pyrroline-5-carboxylate reductase: AQPE_0602, AQPE_0962.

Arginine biosynthesis, ornithine => arginine (module M00844, complete in this genome)
1) Carbamoyl phosphate + L-Ornithine => L-Citrulline. Carbamoyl phosphate + L-Ornithine <=> Orthophosphate + L-Citrulline (R01398, EC 2.1.3.3). Catalysed by ornithine carbamoyltransferase: AQPE_5025.
2) L-Citrulline + L-Aspartate => N-(L-Arginino)succinate. ATP + L-Citrulline + L-Aspartate <=> AMP + Diphosphate + N-(L-Arginino)succinate (R01954, EC 6.3.4.5). Catalysed by argininosuccinate synthase: AQPE_0599.
3) N-(L-Arginino)succinate => L-Arginine + Fumarate. N-(L-Arginino)succinate <=> Fumarate + L-Arginine (R01086, EC 4.3.2.1). Catalysed by argininosuccinate lyase: AQPE_0762.

Cysteine biosynthesis, serine => cysteine (module M00021, complete in this genome)
1) L-Serine => O-Acetyl-L-serine. L-Serine + Acetyl-CoA <=> O-Acetyl-L-serine + CoA (R00586, EC 2.3.1.30). Catalysed by serine O-acetyltransferase: AQPE_3949.
2) O-Acetyl-L-serine + Hydrogen sulfide => L-Cysteine. O-Acetyl-L-serine + Hydrogen sulfide <=> L-Cysteine + Acetate (R00897, EC 2.5.1.47). Catalysed by cysteine synthase: AQPE_4054, AQPE_4055, AQPE_4162, AQPE_4408.

Arginine biosynthesis, glutamate => acetylcitrulline => arginine (module M00845, partly present)
1) L-Glutamate => N-Acetyl-L-glutamate. Reaction R00259. No gene is listed for this step.
2) N-Acetyl-L-glutamate => N-Acetyl-L-glutamate 5-phosphate. ATP + N-Acetyl-L-glutamate <=> ADP + N-Acetyl-L-glutamate 5-phosphate (R02649, EC 2.7.2.8). Catalysed by acetylglutamate kinase: AQPE_0606.
3) N-Acetyl-L-glutamate 5-phosphate => N-Acetyl-L-glutamate 5-semialdehyde. N-Acetyl-L-glutamate 5-semialdehyde + Orthophosphate + NADP+ <=> N-Acetyl-L-glutamate 5-phosphate + NADPH + H+ (R03443, EC 1.2.1.38). Catalysed by N-acetyl-gamma-glutamyl-phosphate reductase: AQPE_0600.
4) N-Acetyl-L-glutamate 5-semialdehyde => N-Acetylornithine. N-Acetylornithine + 2-Oxoglutarate <=> N-Acetyl-L-glutamate 5-semialdehyde + L-Glutamate (R02283, EC 2.6.1.11). Catalysed by acetylornithine/N-succinyldiaminopimelate aminotransferase: AQPE_0601.
5) N-Acetylornithine + Carbamoyl phosphate => N-Acetyl-L-citrulline. Reaction R07245. No gene is listed for this step.
6) N-Acetyl-L-citrulline => L-Citrulline. N-Acetyl-L-citrulline + H2O <=> Acetate + L-Citrulline (R09107, EC 3.5.1.16). Catalysed by acetylornithine deacetylase: AQPE_0876.
7) L-Citrulline + L-Aspartate => N-(L-Arginino)succinate. Reaction R01954 (AQPE_0599), as in step 2 of module M00844.
8) N-(L-Arginino)succinate => L-Arginine + Fumarate. Reaction R01086 (AQPE_0762), as in step 3 of module M00844.

Shikimate pathway, phosphoenolpyruvate + erythrose-4P => chorismate (module M00022, partly present)
1) Phosphoenolpyruvate + D-Erythrose 4-phosphate => 2-Dehydro-3-deoxy-D-arabino-heptonate 7-phosphate. Reaction R01826. No gene is listed for this step.
2) 2-Dehydro-3-deoxy-D-arabino-heptonate 7-phosphate => 3-Dehydroquinate. 2-Dehydro-3-deoxy-D-arabino-heptonate 7-phosphate <=> 3-Dehydroquinate + Orthophosphate (R03083, EC 4.2.3.4). Catalysed by 3-dehydroquinate synthase: AQPE_2961.
3) 3-Dehydroquinate => 3-Dehydroshikimate. 3-Dehydroquinate <=> 3-Dehydroshikimate + H2O (R03084, EC 4.2.1.10). Catalysed by 3-dehydroquinate dehydratase II: AQPE_5019.
4) 3-Dehydroshikimate => Shikimate. Reaction R02413. No gene is listed for this step.
5) Shikimate => Shikimate 3-phosphate. ATP + Shikimate <=> ADP + Shikimate 3-phosphate (R02412, EC 2.7.1.71). Catalysed by shikimate kinase: AQPE_3542.
6) Shikimate 3-phosphate => 5-O-(1-Carboxyvinyl)-3-phosphoshikimate. Phosphoenolpyruvate + Shikimate 3-phosphate <=> Orthophosphate + 5-O-(1-Carboxyvinyl)-3-phosphoshikimate (R03460, EC 2.5.1.19). Catalysed by 3-phosphoshikimate 1-carboxyvinyltransferase: AQPE_2962.
7) 5-O-(1-Carboxyvinyl)-3-phosphoshikimate => Chorismate. 5-O-(1-Carboxyvinyl)-3-phosphoshikimate <=> Chorismate + Orthophosphate (R01714, EC 4.2.3.5). Catalysed by chorismate synthase: AQPE_0510.

Phenylalanine biosynthesis, chorismate => phenylpyruvate => phenylalanine (module M00024, partly present)
1) Chorismate <=> Prephenate (R01715, EC 5.4.99.5). Catalysed by chorismate mutase: AQPE_2315.
2) Prephenate => Phenylpyruvate. Prephenate <=> Phenylpyruvate + H2O + CO2 (R01373, EC 4.2.1.51). Catalysed by prephenate dehydratase: AQPE_1669.
3) Phenylpyruvate => L-Phenylalanine. L-Phenylalanine + 2-Oxoglutarate <=> Phenylpyruvate + L-Glutamate (R00694, EC 2.6.1.1, 2.6.1.9). Catalysed by aspartate aminotransferase: AQPE_3119, AQPE_3940; histidinol-phosphate aminotransferase: AQPE_1217.

Tyrosine biosynthesis, chorismate => HPP => tyrosine (module M00025, partly present)
1) Chorismate => Prephenate. Reaction R01715 (AQPE_2315), as in step 1 of module M00024.
2) Prephenate => 3-(4-Hydroxyphenyl)pyruvate. Prephenate + NAD+ <=> 3-(4-Hydroxyphenyl)pyruvate + CO2 + NADH + H+ (R01728, EC 1.3.1.12). Catalysed by prephenate dehydrogenase: AQPE_2314.
3) 3-(4-Hydroxyphenyl)pyruvate => L-Tyrosine. L-Tyrosine + 2-Oxoglutarate <=> 3-(4-Hydroxyphenyl)pyruvate + L-Glutamate (R00734, EC 2.6.1.1, 2.6.1.9). Catalysed by aspartate aminotransferase: AQPE_3119, AQPE_3940; histidinol-phosphate aminotransferase: AQPE_1217.

Formaldehyde assimilation, ribulose monophosphate pathway (module M00345, partly present)
1) D-Ribulose 5-phosphate + Formaldehyde <=> D-arabino-Hex-3-ulose 6-phosphate. Reaction R05338. No gene is listed for this step.
2) D-arabino-Hex-3-ulose 6-phosphate <=> D-Fructose 6-phosphate. Reaction R05339. No gene is listed for this step.
3) D-Fructose 6-phosphate <=> D-Fructose 1,6-bisphosphate. ATP + D-Fructose 6-phosphate <=> ADP + D-Fructose 1,6-bisphosphate (R00756, EC 2.7.1.11). Catalysed by 6-phosphofructokinase 1: AQPE_4832; ATP-dependent phosphofructokinase / diphosphate-dependent phosphofructokinase: AQPE_1367.
4) D-Fructose 1,6-bisphosphate <=> D-Glyceraldehyde 3-phosphate. D-Fructose 1,6-bisphosphate <=> Glycerone phosphate + D-Glyceraldehyde 3-phosphate (R01068, EC 4.1.2.13). Catalysed by fructose-bisphosphate aldolase, class II: AQPE_3456, AQPE_3457.

Further reactions
* N-Succinyl-2-L-amino-6-oxoheptanedioate => N-Succinyl-LL-2,6-diaminoheptanedioate. N-Succinyl-LL-2,6-diaminoheptanedioate + 2-Oxoglutarate <=> N-Succinyl-2-L-amino-6-oxoheptanedioate + L-Glutamate (R04475, EC 2.6.1.17). Catalysed by acetylornithine/N-succinyldiaminopimelate aminotransferase: AQPE_0601.
* L-Threonine => 2-Oxobutanoate. L-Threonine <=> 2-Oxobutanoate + Ammonia (R00996, EC 4.3.1.19). Catalysed by threonine dehydratase: AQPE_1611, AQPE_3562.
* L-Methionine => S-Adenosyl-L-methionine. Orthophosphate + Diphosphate + S-Adenosyl-L-methionine <=> ATP + L-Methionine + H2O (R00177, EC 2.5.1.6). Catalysed by S-adenosylmethionine synthetase: AQPE_2181.
* N-Acetylornithine => L-Ornithine. N-Acetylornithine + H2O <=> Acetate + L-Ornithine (R00669, EC 3.5.1.16). Catalysed by acetylornithine deacetylase: AQPE_0876.
* O-Phospho-L-homoserine => L-Threonine. O-Phospho-L-homoserine + H2O <=> L-Threonine + Orthophosphate (R01466, EC 4.2.3.1). Catalysed by threonine synthase: AQPE_0565.
* L-Arogenate => L-Phenylalanine. L-Arogenate <=> L-Phenylalanine + H2O + CO2 (R00691, EC 4.2.1.51). Catalysed by prephenate dehydratase: AQPE_1669.
* D-Ribose 5-phosphate => 5-Phospho-alpha-D-ribose 1-diphosphate. ATP + D-Ribose 5-phosphate <=> AMP + 5-Phospho-alpha-D-ribose 1-diphosphate (R01049, EC 2.7.6.1). Catalysed by ribose-phosphate pyrophosphokinase: AQPE_0927.
* 3-Methyl-2-oxobutanoic acid => alpha-Isopropylmalate. alpha-Isopropylmalate + CoA <=> Acetyl-CoA + 3-Methyl-2-oxobutanoic acid + H2O (R01213, EC 2.3.3.13). Catalysed by 2-isopropylmalate synthase: AQPE_3549.
* alpha-Isopropylmalate => (2R,3S)-3-Isopropylmalate. (2R,3S)-3-Isopropylmalate <=> alpha-Isopropylmalate (R10170, EC 4.2.1.33). Catalysed by 3-isopropylmalate/(R)-2-methylmalate dehydratase large subunit: AQPE_3550; 3-isopropylmalate/(R)-2-methylmalate dehydratase small subunit: AQPE_3552.
* (2R,3S)-3-Isopropylmalate => 4-Methyl-2-oxopentanoate. (2R,3S)-3-Isopropylmalate + NAD+ <=> 4-Methyl-2-oxopentanoate + CO2 + NADH + H+ (R10052, EC 1.1.1.85). Catalysed by 3-isopropylmalate dehydrogenase: AQPE_3555.
* L-Aspartate <=> Oxaloacetate. L-Aspartate + 2-Oxoglutarate <=> Oxaloacetate + L-Glutamate (R00355, EC 2.6.1.1). Catalysed by aspartate aminotransferase: AQPE_3119, AQPE_3940.
* L-Aspartate => L-Asparagine. ATP + L-Aspartate + Ammonia <=> AMP + Diphosphate + L-Asparagine (R00483, EC 6.3.1.1). Catalysed by aspartate--ammonia ligase: AQPE_3839.
* L-Aspartate => L-Asparagine. ATP + L-Aspartate + L-Glutamine + H2O <=> AMP + Diphosphate + L-Asparagine + L-Glutamate (R00578, EC 6.3.5.4). Catalysed by asparagine synthase (glutamine-hydrolysing): AQPE_1138, AQPE_4745.
* L-Glutamate => L-Glutamine. ATP + L-Glutamate + Ammonia <=> ADP + Orthophosphate + L-Glutamine (R00253, EC 6.3.1.2). Catalysed by glutamine synthetase: AQPE_1479, AQPE_4489.
* L-Glutamine => L-Glutamate. 2 L-Glutamate + NADP+ <=> L-Glutamine + 2-Oxoglutarate + NADPH + H+ (R00114, EC 1.4.1.13). Catalysed by glutamate synthase (NADPH) large chain: AQPE_0761; glutamate synthase (NADPH) small chain: AQPE_0760, AQPE_3890, AQPE_4131.
* L-Threonine <=> Glycine. L-Threonine <=> Glycine + Acetaldehyde (R00751, EC 4.1.2.48). Catalysed by threonine aldolase: AQPE_0952.
* Glycine <=> L-Serine. 5,10-Methylenetetrahydrofolate + Glycine + H2O <=> Tetrahydrofolate + L-Serine (R00945, EC 2.1.2.1). Catalysed by glycine hydroxymethyltransferase: AQPE_5006.
* L-Serine => Pyruvate. L-Serine <=> Pyruvate + Ammonia (R00220, EC 4.3.1.17, 4.3.1.19). Catalysed by L-serine dehydratase: AQPE_0896; threonine dehydratase: AQPE_1611, AQPE_3562.
* (S)-1-Pyrroline-5-carboxylate => L-Proline. L-Proline + NAD+ <=> (S)-1-Pyrroline-5-carboxylate + NADH + H+ (R01248, EC 1.5.1.2). Catalysed by pyrroline-5-carboxylate reductase: AQPE_0602, AQPE_0962.
* O-Phospho-L-serine => L-Cysteine. O-Phospho-L-serine + Hydrogen sulfide <=> L-Cysteine + Orthophosphate (R07274, EC 2.5.1.47). Catalysed by cysteine synthase: AQPE_4054, AQPE_4055, AQPE_4162, AQPE_4408.
* L-Histidinol => L-Histidine. L-Histidinol + 2 NAD+ + H2O <=> L-Histidine + 2 NADH + 2 H+ (R01158, EC 1.1.1.23). Catalysed by histidinol dehydrogenase: AQPE_1218.
* L-Leucine <=> 4-Methyl-2-oxopentanoate. L-Leucine + 2-Oxoglutarate <=> 4-Methyl-2-oxopentanoate + L-Glutamate (R01090, EC 2.6.1.42). Catalysed by branched-chain amino acid aminotransferase: AQPE_2610, AQPE_4548.

Modules complete in this genome
* Lysine biosynthesis, DAP aminotransferase pathway, aspartate => lysine (M00527)
* Valine/isoleucine biosynthesis, pyruvate => valine / 2-oxobutanoate => isoleucine (M00019)
* Serine biosynthesis, glycerate-3P => serine (M00020)
* Cysteine biosynthesis, serine => cysteine (M00021)
* Tryptophan biosynthesis, chorismate => tryptophan (M00023)
* Histidine biosynthesis, PRPP => histidine (M00026)
* Citrate cycle, first carbon oxidation, oxaloacetate => 2-oxoglutarate (M00010)
* Glycolysis, core module involving three-carbon compounds (M00002)
* PRPP biosynthesis, ribose-5P => PRPP (M00005)
* Pentose phosphate pathway, non-oxidative phase, fructose-6P => ribose-5P (M00007)
* Proline biosynthesis, glutamate => proline (M00015)
* Methionine biosynthesis, aspartate => homoserine => methionine (M00017)
* Isoleucine biosynthesis, pyruvate => 2-oxobutanoate (M00535)
* Isoleucine biosynthesis, threonine => 2-oxobutanoate => isoleucine (M00570)
* Leucine biosynthesis, 2-oxoisovalerate => 2-oxoisocaproate (M00432)
* Arginine biosynthesis, ornithine => arginine (M00844)
